A KEGG organism pathway
Organism: Bdellovibrio sp. ZAP7 (Prokaryotes > Bacteria > Bdellovibrionota > Bdellovibrio)
Projected from a reference pathway through KEGG orthologs, so not all of it need apply to this organism.

Reaction sequence 1
Step 1: IMP => Xanthosine 5'-phosphate. IMP + NAD+ + H2O <=> Xanthosine 5'-phosphate + NADH + H+ (R01130, EC 1.1.1.205). Catalysed by IMP dehydrogenase: DOM22_09745, DOM22_10000.
Step 2: Xanthosine 5'-phosphate => GMP. ATP + Xanthosine 5'-phosphate + Ammonia <=> AMP + Diphosphate + GMP (R01230, EC 6.3.5.2). Catalysed by GMP synthase (glutamine-hydrolysing): DOM22_10005. Alternatively: ATP + Xanthosine 5'-phosphate + L-Glutamine + H2O <=> AMP + Diphosphate + GMP + L-Glutamate (R01231, EC 6.3.5.2). Catalysed by GMP synthase (glutamine-hydrolysing): DOM22_10005.
Step 3: GMP <=> GDP. ATP + GMP <=> ADP + GDP (R00332, EC 2.7.4.8). Catalysed by guanylate kinase: gmk (DOM22_08320).
Step 4: GDP <=> GTP. ATP + GDP <=> ADP + GTP (R00330, EC 2.7.4.6). Catalysed by nucleoside-diphosphate kinase: DOM22_19625.

Reaction sequence 2
Step 1: IMP => N6-(1,2-Dicarboxyethyl)-AMP. GTP + IMP + L-Aspartate <=> GDP + Orthophosphate + N6-(1,2-Dicarboxyethyl)-AMP (R01135, EC 6.3.4.4). Catalysed by adenylosuccinate synthase: DOM22_07795.
Step 2: N6-(1,2-Dicarboxyethyl)-AMP => AMP. N6-(1,2-Dicarboxyethyl)-AMP <=> Fumarate + AMP (R01083, EC 4.3.2.2). Catalysed by adenylosuccinate lyase: DOM22_10610.
Step 3: AMP <=> ADP. ATP + AMP <=> 2 ADP (R00127, EC 2.7.4.3). Catalysed by adenylate kinase: DOM22_04075.
Step 4: ADP <=> ATP. ATP + NDP <=> ADP + Nucleoside triphosphate (R00331, EC 2.7.4.6). Catalysed by nucleoside-diphosphate kinase: DOM22_19625.

Reaction sequence 3
Step 1: ADP => dADP. dADP + Thioredoxin disulfide + H2O <=> Thioredoxin + ADP (R02017, EC 1.17.4.1). Catalysed by ribonucleoside-diphosphate reductase alpha chain: DOM22_10390, DOM22_14405; ribonucleoside-diphosphate reductase beta chain: DOM22_10395.
Step 2: dADP <=> dATP. ATP + dADP <=> ADP + dATP (R01137, EC 2.7.4.6). Catalysed by nucleoside-diphosphate kinase: DOM22_19625.
Step 3: New starting compound: GDP => dGDP. dGDP + Thioredoxin disulfide + H2O <=> GDP + Thioredoxin (R02019, EC 1.17.4.1). Catalysed by ribonucleoside-diphosphate reductase alpha chain: DOM22_10390, DOM22_14405; ribonucleoside-diphosphate reductase beta chain: DOM22_10395.
Step 4: dGDP <=> dGTP. ATP + dGDP <=> ADP + dGTP (R01857, EC 2.7.4.6). Catalysed by nucleoside-diphosphate kinase: DOM22_19625.
Step 5: New starting compound: CDP => dCDP. dCDP + Thioredoxin disulfide + H2O <=> Thioredoxin + CDP (R02024, EC 1.17.4.1). Catalysed by ribonucleoside-diphosphate reductase alpha chain: DOM22_10390, DOM22_14405; ribonucleoside-diphosphate reductase beta chain: DOM22_10395.
Step 6: dCDP => dCTP. ATP + dCDP <=> ADP + dCTP (R02326, EC 2.7.4.6). Catalysed by nucleoside-diphosphate kinase: DOM22_19625.
Step 7: New starting compound: UDP => dUDP. dUDP + Thioredoxin disulfide + H2O <=> Thioredoxin + UDP (R02018, EC 1.17.4.1). Catalysed by ribonucleoside-diphosphate reductase alpha chain: DOM22_10390, DOM22_14405; ribonucleoside-diphosphate reductase beta chain: DOM22_10395.
Step 8: dUDP => dUTP. ATP + dUDP <=> ADP + dUTP (R02331, EC 2.7.4.6). Catalysed by nucleoside-diphosphate kinase: DOM22_19625.

Reaction sequence 4 (genes listed for only part of it)
Step 1: 5-Phospho-alpha-D-ribose 1-diphosphate + L-Glutamine => 5-Phosphoribosylamine. 5-Phosphoribosylamine + Diphosphate + L-Glutamate <=> L-Glutamine + 5-Phospho-alpha-D-ribose 1-diphosphate + H2O (R01072, EC 2.4.2.14). Catalysed by amidophosphoribosyltransferase: purF (DOM22_08440).
Step 2: 5-Phosphoribosylamine => 5'-Phosphoribosylglycinamide. ATP + 5-Phosphoribosylamine + Glycine <=> ADP + Orthophosphate + 5'-Phosphoribosylglycinamide (R04144, EC 6.3.4.13). Catalysed by phosphoribosylamine---glycine ligase: DOM22_08455.
Step 3: 5'-Phosphoribosylglycinamide => 5'-Phosphoribosyl-N-formylglycinamide. 10-Formyltetrahydrofolate + 5'-Phosphoribosylglycinamide <=> Tetrahydrofolate + 5'-Phosphoribosyl-N-formylglycinamide (R04325, EC 2.1.2.2). Catalysed by phosphoribosylglycinamide formyltransferase 1: DOM22_08460.
Step 4: 5'-Phosphoribosyl-N-formylglycinamide => 2-(Formamido)-N1-(5'-phosphoribosyl)acetamidine. ATP + 5'-Phosphoribosyl-N-formylglycinamide + L-Glutamine + H2O <=> ADP + Orthophosphate + 2-(Formamido)-N1-(5'-phosphoribosyl)acetamidine + L-Glutamate (R04463, EC 6.3.5.3). Catalysed by phosphoribosylformylglycinamidine synthase subunit PurQ / glutaminase: DOM22_08470; phosphoribosylformylglycinamidine synthase subunit PurSL: DOM22_08465.
Step 5: 2-(Formamido)-N1-(5'-phosphoribosyl)acetamidine => Aminoimidazole ribotide. ATP + 2-(Formamido)-N1-(5'-phosphoribosyl)acetamidine <=> ADP + Orthophosphate + Aminoimidazole ribotide (R04208, EC 6.3.3.1). Catalysed by phosphoribosylformylglycinamidine cyclo-ligase: DOM22_08480.
Step 6: Aminoimidazole ribotide => 5-Carboxyamino-1-(5-phospho-D-ribosyl)imidazole. Reaction R07404. No gene is listed for this step.
Step 7: 5-Carboxyamino-1-(5-phospho-D-ribosyl)imidazole <=> 1-(5-Phospho-D-ribosyl)-5-amino-4-imidazolecarboxylate (R07405, EC 5.4.99.18). Catalysed by 5-(carboxyamino)imidazole ribonucleotide mutase: DOM22_08445.
Step 8: 1-(5-Phospho-D-ribosyl)-5-amino-4-imidazolecarboxylate <=> 1-(5'-Phosphoribosyl)-5-amino-4-(N-succinocarboxamide)-imidazole. ATP + 1-(5-Phospho-D-ribosyl)-5-amino-4-imidazolecarboxylate + L-Aspartate <=> ADP + Orthophosphate + 1-(5'-Phosphoribosyl)-5-amino-4-(N-succinocarboxamide)-imidazole (R04591, EC 6.3.2.6). Catalysed by phosphoribosylaminoimidazole-succinocarboxamide synthase: DOM22_08450.
Step 9: 1-(5'-Phosphoribosyl)-5-amino-4-(N-succinocarboxamide)-imidazole <=> 1-(5'-Phosphoribosyl)-5-amino-4-imidazolecarboxamide. 1-(5'-Phosphoribosyl)-5-amino-4-(N-succinocarboxamide)-imidazole <=> Fumarate + 1-(5'-Phosphoribosyl)-5-amino-4-imidazolecarboxamide (R04559, EC 4.3.2.2). Catalysed by adenylosuccinate lyase: DOM22_10610.
Step 10: 1-(5'-Phosphoribosyl)-5-amino-4-imidazolecarboxamide => 1-(5'-Phosphoribosyl)-5-formamido-4-imidazolecarboxamide. 10-Formyltetrahydrofolate + 1-(5'-Phosphoribosyl)-5-amino-4-imidazolecarboxamide <=> Tetrahydrofolate + 1-(5'-Phosphoribosyl)-5-formamido-4-imidazolecarboxamide (R04560, EC 2.1.2.3). Catalysed by phosphoribosylaminoimidazolecarboxamide formyltransferase / IMP cyclohydrolase: DOM22_08475.
Step 11: 1-(5'-Phosphoribosyl)-5-formamido-4-imidazolecarboxamide <=> IMP. IMP + H2O <=> 1-(5'-Phosphoribosyl)-5-formamido-4-imidazolecarboxamide (R01127, EC 3.5.4.10). Catalysed by phosphoribosylaminoimidazolecarboxamide formyltransferase / IMP cyclohydrolase: DOM22_08475.

Reaction sequence 5 (genes listed for only part of it)
Step 1: AMP => IMP. Reaction R00181. No gene is listed for this step.
Step 2: IMP => Inosine. Reaction R01126. No gene is listed for this step.
Step 3: From the substrate of step 1: AMP => Adenosine. Reaction R00183. No gene is listed for this step.
Step 4: Adenosine => Inosine. Adenosine + H2O <=> Inosine + Ammonia (R01560, EC 3.5.4.4). Catalysed by adenosine deaminase: add (DOM22_17940), DOM22_01530; purine-nucleoside/S-methyl-5'-thioadenosine phosphorylase / adenosine deaminase: pgeF (DOM22_19500).
Step 5: Inosine <=> Hypoxanthine. Inosine + Orthophosphate <=> Hypoxanthine + alpha-D-Ribose 1-phosphate (R01863, EC 2.4.2.1). Catalysed by purine-nucleoside phosphorylase: DOM22_19750; purine-nucleoside/S-methyl-5'-thioadenosine phosphorylase / adenosine deaminase: pgeF.
Step 6: Hypoxanthine => Xanthine. Hypoxanthine + NAD+ + H2O <=> Xanthine + NADH + H+ (R01768, EC 1.17.1.4). Catalysed by xanthine dehydrogenase small subunit: DOM22_09145; xanthine dehydrogenase large subunit: DOM22_09140.
Step 7: Xanthine => Urate. Xanthine + NAD+ + H2O <=> Urate + NADH + H+ (R02103, EC 1.17.1.4). Catalysed by xanthine dehydrogenase small subunit: DOM22_09145; xanthine dehydrogenase large subunit: DOM22_09140.

Reaction sequence 6 (genes listed for only part of it)
Step 1: GMP => Guanosine. Reaction R01227. No gene is listed for this step.
Step 2: Guanosine <=> Guanine. Guanosine + Orthophosphate <=> Guanine + alpha-D-Ribose 1-phosphate (R02147, EC 2.4.2.1). Catalysed by purine-nucleoside phosphorylase: DOM22_19750; purine-nucleoside/S-methyl-5'-thioadenosine phosphorylase / adenosine deaminase: pgeF.
Step 3: Guanine => Xanthine. Guanine + H2O <=> Xanthine + Ammonia (R01676, EC 3.5.4.3). Catalysed by guanine deaminase: DOM22_00395.
Step 4: Xanthine => Urate. Reaction R02103 (DOM22_09145, DOM22_09140), as in step 7 of reaction sequence 5.

Further reactions
  D-Ribose 5-phosphate => 5-Phospho-alpha-D-ribose 1-diphosphate. ATP + D-Ribose 5-phosphate <=> AMP + 5-Phospho-alpha-D-ribose 1-diphosphate (R01049, EC 2.7.6.1). Catalysed by ribose-phosphate pyrophosphokinase: DOM22_06350.
  1-(5'-Phosphoribosyl)-5-amino-4-imidazolecarboxamide <=> 5-Amino-4-imidazolecarboxyamide. 1-(5'-Phosphoribosyl)-5-amino-4-imidazolecarboxamide + Diphosphate <=> 5-Amino-4-imidazolecarboxyamide + 5-Phospho-alpha-D-ribose 1-diphosphate (R04378, EC 2.4.2.7). Catalysed by adenine phosphoribosyltransferase: DOM22_16115.
  AMP => Adenine. AMP + H2O <=> Adenine + D-Ribose 5-phosphate (R00182, EC 3.2.2.4). Catalysed by AMP nucleosidase: DOM22_14210.
  Adenine => Hypoxanthine. Adenine + H2O <=> Hypoxanthine + Ammonia (R01244, EC 3.5.4.2). Catalysed by adenine deaminase: DOM22_09130.
  Hypoxanthine => IMP. IMP + Diphosphate <=> Hypoxanthine + 5-Phospho-alpha-D-ribose 1-diphosphate (R01132, EC 2.4.2.8). Catalysed by hypoxanthine phosphoribosyltransferase: hpt (DOM22_00675), hpt (DOM22_03135).
  Adenine <=> Deoxyadenosine. Deoxyadenosine + Orthophosphate <=> Adenine + 2-Deoxy-D-ribose 1-phosphate (R02557, EC 2.4.2.1). Catalysed by purine-nucleoside phosphorylase: DOM22_19750.
  dAMP <=> dADP. ATP + dAMP <=> ADP + dADP (R01547, EC 2.7.4.3). Catalysed by adenylate kinase: DOM22_04075.
  Deoxyadenosine => Deoxyinosine. Deoxyadenosine + H2O <=> Deoxyinosine + Ammonia (R02556, EC 3.5.4.4). Catalysed by adenosine deaminase: add, DOM22_01530.
  Deoxyinosine <=> Hypoxanthine. Deoxyinosine + Orthophosphate <=> Hypoxanthine + 2-Deoxy-D-ribose 1-phosphate (R02748, EC 2.4.2.1). Catalysed by purine-nucleoside phosphorylase: DOM22_19750.
  AMP <=> Adenine. AMP + Diphosphate <=> Adenine + 5-Phospho-alpha-D-ribose 1-diphosphate (R00190, EC 2.4.2.7). Catalysed by adenine phosphoribosyltransferase: DOM22_16115.
  Adenosine <=> Adenine. Adenosine + Orthophosphate <=> Adenine + alpha-D-Ribose 1-phosphate (R01561, EC 2.4.2.1). Catalysed by purine-nucleoside phosphorylase: DOM22_19750; purine-nucleoside/S-methyl-5'-thioadenosine phosphorylase / adenosine deaminase: pgeF.
  Xanthine => Xanthosine 5'-phosphate. Xanthosine 5'-phosphate + Diphosphate <=> Xanthine + 5-Phospho-alpha-D-ribose 1-diphosphate (R02142, EC 2.4.2.8). Catalysed by hypoxanthine phosphoribosyltransferase: hpt.
  Xanthosine <=> Xanthine. Xanthosine + Orthophosphate <=> Xanthine + alpha-D-Ribose 1-phosphate (R02297, EC 2.4.2.1). Catalysed by purine-nucleoside phosphorylase: DOM22_19750.
  ADP => P1,P4-Bis(5'-adenosyl)tetraphosphate. ADP + ATP <=> Orthophosphate + P1,P4-Bis(5'-adenosyl)tetraphosphate (R00126, EC 2.7.7.53). Catalysed by ATP adenylyltransferase: DOM22_14950.
  P1,P4-Bis(5'-adenosyl)tetraphosphate => ATP. P1,P4-Bis(5'-adenosyl)tetraphosphate + H2O <=> ATP + AMP (R00184, EC 3.6.1.17). Catalysed by bis(5'-nucleosidyl)-tetraphosphatase: DOM22_12735.
  ATP => AMP. ATP + H2O <=> AMP + Diphosphate (R00087, EC 3.6.1.9). Catalysed by nucleoside triphosphate diphosphatase: DOM22_07925.
  ATP => 3',5'-Cyclic AMP. ATP <=> 3',5'-Cyclic AMP + Diphosphate (R00089, EC 4.6.1.1). Catalysed by adenylate cyclase: DOM22_05850, DOM22_14750.
  ATP => dATP. ATP + Formate <=> dATP + CO2 + H2O (R11634, EC 1.1.98.6). Catalysed by ribonucleoside-triphosphate reductase (formate): nrdD (DOM22_06525).
  Guanine => GMP. GMP + Diphosphate <=> Guanine + 5-Phospho-alpha-D-ribose 1-diphosphate (R01229, EC 2.4.2.8). Catalysed by hypoxanthine phosphoribosyltransferase: hpt.
  dGTP => dGMP. dGTP + H2O <=> dGMP + Diphosphate (R01855, EC 3.6.1.-). Catalysed by XTP/dITP diphosphohydrolase: rdgB (DOM22_06370).
  dGMP <=> dGDP. ATP + dGMP <=> ADP + dGDP (R02090, EC 2.7.4.8). Catalysed by guanylate kinase: gmk.
  N6-Succino-2-amino-2'-deoxyadenylate => dZMP. N6-Succino-2-amino-2'-deoxyadenylate <=> dZMP + Fumarate (R12851, EC 4.3.2.2). Catalysed by adenylosuccinate lyase: DOM22_10610.
  dZMP => dZDP. dZMP + ATP <=> dZDP + ADP (R12852, EC 2.7.4.8). Catalysed by guanylate kinase: gmk.
  dZDP => dZTP. dZDP + ATP <=> dZTP + ADP (R12853, EC 2.7.4.6). Catalysed by nucleoside-diphosphate kinase: DOM22_19625.
  Deoxyguanosine <=> Guanine. Deoxyguanosine + Orthophosphate <=> Guanine + 2-Deoxy-D-ribose 1-phosphate (R01969, EC 2.4.2.1). Catalysed by purine-nucleoside phosphorylase: DOM22_19750.
  GTP => GMP. GTP + H2O <=> GMP + Diphosphate (R00426, EC 3.6.1.9). Catalysed by nucleoside triphosphate diphosphatase: DOM22_07925.
  GTP => Guanosine 3'-diphosphate 5'-triphosphate. ATP + GTP <=> AMP + Guanosine 3'-diphosphate 5'-triphosphate (R00429, EC 2.7.6.5). Catalysed by GTP diphosphokinase / guanosine-3',5'-bis(diphosphate) 3'-diphosphatase: DOM22_08330.
  Guanosine 3'-diphosphate 5'-triphosphate <=> Guanosine 3',5'-bis(diphosphate). Guanosine 3'-diphosphate 5'-triphosphate + H2O <=> Guanosine 3',5'-bis(diphosphate) + Orthophosphate (R03409, EC 3.6.1.11, 3.6.1.40). Catalysed by exopolyphosphatase / guanosine-5'-triphosphate,3'-diphosphate pyrophosphatase: DOM22_00280, DOM22_15250.
  Guanosine 3',5'-bis(diphosphate) <=> GDP. Guanosine 3',5'-bis(diphosphate) + H2O <=> GDP + Diphosphate (R00336, EC 3.1.7.2). Catalysed by GTP diphosphokinase / guanosine-3',5'-bis(diphosphate) 3'-diphosphatase: DOM22_08330.
  GTP => 3',5'-Cyclic GMP. GTP <=> 3',5'-Cyclic GMP + Diphosphate (R00434, EC 4.6.1.1). Catalysed by adenylate cyclase: DOM22_05850, DOM22_14750.
  GTP => P1,P4-Bis(5'-guanosyl) tetraphosphate. P1,P4-Bis(5'-guanosyl) tetraphosphate + H2O <=> GTP + GMP (R01232, EC 3.6.1.17). Catalysed by bis(5'-nucleosidyl)-tetraphosphatase: DOM22_12735.
  GTP => dGTP. GTP + Formate <=> dGTP + CO2 + H2O (R11633, EC 1.1.98.6). Catalysed by ribonucleoside-triphosphate reductase (formate): nrdD.
  IDP <=> ITP. ATP + IDP <=> ADP + ITP (R00722, EC 2.7.4.6). Catalysed by nucleoside-diphosphate kinase: DOM22_19625.
  ITP => IMP. ITP + H2O <=> IMP + Diphosphate (R00720, EC 3.6.1.66). Catalysed by XTP/dITP diphosphohydrolase: rdgB; nucleoside triphosphate diphosphatase: DOM22_07925.
  ADP-ribose => D-Ribose 5-phosphate. ADP-ribose + H2O <=> AMP + D-Ribose 5-phosphate (R01054, EC 3.6.1.13, 3.6.1.-). Catalysed by ADP-ribose diphosphatase: DOM22_03305.
  alpha-D-Ribose 1-phosphate <=> D-Ribose 5-phosphate (R01057, EC 5.4.2.2). Catalysed by phosphomannomutase / phosphoglucomutase: DOM22_00060.
  P1,P4-Bis(5'-xanthosyl) tetraphosphate => XTP. P1,P4-Bis(5'-xanthosyl) tetraphosphate + H2O <=> XTP + Xanthosine 5'-phosphate (R02805, EC 3.6.1.17). Catalysed by bis(5'-nucleosidyl)-tetraphosphatase: DOM22_12735.
  XTP => Xanthosine 5'-phosphate. XTP + H2O <=> Xanthosine 5'-phosphate + Diphosphate (R02720, EC 3.6.1.66). Catalysed by XTP/dITP diphosphohydrolase: rdgB.
  dIDP <=> dITP. ATP + dIDP <=> ADP + dITP (R03530, EC 2.7.4.6). Catalysed by nucleoside-diphosphate kinase: DOM22_19625.
  dITP => 2'-Deoxyinosine 5'-phosphate. dITP + H2O <=> 2'-Deoxyinosine 5'-phosphate + Diphosphate (R03531, EC 3.6.1.66). Catalysed by XTP/dITP diphosphohydrolase: rdgB.
  Adenylyl sulfate => P1,P4-Bis(5'-adenosyl)tetraphosphate. Adenylyl sulfate + ATP <=> Sulfate + P1,P4-Bis(5'-adenosyl)tetraphosphate (R01618, EC 2.7.7.53). Catalysed by ATP adenylyltransferase: DOM22_14950.

The pathway described above: Purine metabolism - Bdellovibrio sp. ZAP7
KEGG pathway bdz00230
Class: Metabolism > Nucleotide metabolism

Modules complete in this genome
  Adenine ribonucleotide biosynthesis, IMP => ADP,ATP (M00049)
  Guanine ribonucleotide biosynthesis, IMP => GDP,GTP (M00050)
  Deoxyribonucleotide biosynthesis, ADP/GDP/CDP/UDP => dATP/dGTP/dCTP/dUTP (M00053)
  PRPP biosynthesis, ribose-5P => PRPP (M00005)
